Methane metabolism in [Clostridium] sp. CAG:921 (metagenomic species pangenome msp_1257)
Subsystem of Gut microbiome atlas model msp_1257, a genome-scale metabolic model of [Clostridium] sp. CAG:921 (metagenomic species pangenome msp_1257). It holds 3 reactions.
The model file names no subsystems; reactions are grouped by the subsystem or pathway that their identifiers have in BiGG, VMH, KEGG or MetaCyc, so a group may be only a fragment of its pathway.

- ATP + D-fructose-6-phosphate -> ADP + D-fructose-1,6-bisphosphate in the cytosol. ATP:D-fructose-6-phosphate 1-phosphotransferase (EC 2.7.1.11), no gene assigned.
- D-fructose-1,6-bisphosphate <-> Glycerone-phosphate + Glyceraldehyde3-phosphate in the cytosol. D-Fructose-1,6-bisphosphate D-glyceraldehyde-3-phosphate-lyase (EC 4.1.2.13), no gene assigned.
- H2O + Formylmethanofuran <-> Formate + Methanofuran in the cytosol. rxn07849 (EC 1.2.99.5), no gene assigned.